output_orthofinder_from_LF82 (PaulineGHG/aucomana): colanic acid (Escherichia coli K12) biosynthesis
Organism: an organism or community that the file does not name
6 reactions and 6 genes.

1. colanic biosynthesis UDP-glucose lipid carrier (RXN-11791)
   UDP-α-D-glucose + di-trans,octa-cis-undecaprenyl phosphate -> UMP + α-D-Glc-PP-Und  (cytosol)
   Genes: EC042_2284

2. colanic acid biosynthesis glycosyl transferase (RXN0-7341)
   α-D-Glc-PP-Und + GDP-β-L-fucose -> α-L-Fuc-(1->3)-α-D-Glc-PP-Und + GDP + H+  (cytosol)
   Genes: EC042_2287

3. colanic acid biosynthesis acetyltransferase (RXN0-7342)
   acetyl-CoA + α-L-Fuc-(1->3)-α-D-Glc-PP-Und -> 2/3-O-Ac-α-L-Fuc-(1→3)-α-D-Glc-PP-Und + CoA  (cytosol)
   Genes: EC042_2291

4. colanic acid biosynthesis glycosyl transferase (RXN0-7343)
   GDP-β-L-fucose + 2/3-O-Ac-α-L-Fuc-(1→3)-α-D-Glc-PP-Und -> α-L-Fuc-(1→4)-2/3-O-Ac-α-L-Fuc-(1→3)-α-D-Glc-PP-Und + GDP + H+  (cytosol)
   Genes: EC042_2292

5. colanic acid biosynthesis glycosyl transferase (RXN0-7344)
   UDP-α-D-galactose + α-L-Fuc-(1→4)-2/3-O-Ac-α-L-Fuc-(1→3)-α-D-Glc-PP-Und -> α-D-Gal-(1→3)-α-L-Fuc-(1→4)-2/3-O-Ac-α-L-Fuc-(1->3)-α-D-Glc-PP-Und + UDP + H+  (cytosol)
   Genes: EC042_2294

6. colanic acid biosynthesis acetyltransferase (RXN0-7345)
   acetyl-CoA + α-D-Gal-(1→3)-α-L-Fuc-(1→4)-2/3-O-Ac-α-L-Fuc-(1->3)-α-D-Glc-PP-Und -> 2-O-Ac-α-D-Gal-(1→3)-α-L-Fuc-(1→4)-2/3-O-Ac-α-L-Fuc-(1→3)-α-D-Glc-PP-Und + CoA  (cytosol)
   Genes: EC042_2295

Genes: EC042_2284, EC042_2287, EC042_2291, EC042_2292, EC042_2294, EC042_2295